Pathway: Peptidoglycan biosynthesis - Staphylococcus aureus Bmb9393 (MRSA)
KEGG pathway saur00550
Organism: Staphylococcus aureus Bmb9393 (MRSA) (Prokaryotes > Bacteria > Bacilli > Staphylococcus)
The steps and any description are KEGG's general ones. This genome's genes are matched to them by orthology.
Class: Metabolism > Glycan biosynthesis and metabolism

Reactions
- UDP-N-acetyl-alpha-D-glucosamine => UDP-N-acetyl-3-(1-carboxyvinyl)-D-glucosamine. Phosphoenolpyruvate + UDP-N-acetyl-alpha-D-glucosamine <=> UDP-N-acetyl-3-(1-carboxyvinyl)-D-glucosamine + Orthophosphate (R00660, EC 2.5.1.7). Catalysed by UDP-N-acetylglucosamine 1-carboxyvinyltransferase: murA1 (SABB_02425), murA2 (SABB_02449).
- UDP-N-acetyl-3-(1-carboxyvinyl)-D-glucosamine => UDP-N-acetylmuramate. UDP-N-acetylmuramate + NAD+ <=> UDP-N-acetyl-3-(1-carboxyvinyl)-D-glucosamine + NADH + H+ (R03191, EC 1.3.1.98). Catalysed by UDP-N-acetylmuramate dehydrogenase: murB (SABB_00788).
- UDP-N-acetylmuramate => UDP-N-acetylmuramoyl-L-alanine. ATP + UDP-N-acetylmuramate + L-Alanine <=> ADP + Orthophosphate + UDP-N-acetylmuramoyl-L-alanine (R03193, EC 6.3.2.8). Catalysed by UDP-N-acetylmuramate--alanine ligase: murC (SABB_01865).
- UDP-N-acetylmuramoyl-L-alanine => UDP-N-acetylmuramoyl-L-alanyl-D-glutamate. ATP + UDP-N-acetylmuramoyl-L-alanine + D-Glutamate <=> ADP + Orthophosphate + UDP-N-acetylmuramoyl-L-alanyl-D-glutamate (R02783, EC 6.3.2.9). Catalysed by UDP-N-acetylmuramoylalanine--D-glutamate ligase: murD (SABB_00321).
- UDP-N-acetylmuramoyl-L-alanyl-D-glutamate => UDP-N-acetylmuramoyl-L-alanyl-gamma-D-glutamyl-L-lysine. ATP + UDP-N-acetylmuramoyl-L-alanyl-D-glutamate + L-Lysine <=> ADP + Orthophosphate + UDP-N-acetylmuramoyl-L-alanyl-gamma-D-glutamyl-L-lysine (R02786, EC 6.3.2.7). Catalysed by UDP-N-acetylmuramoyl-L-alanyl-D-glutamate-L-lysine ligase: murE (SABB_00986).
- UDP-N-acetylmuramoyl-L-alanyl-gamma-D-glutamyl-L-lysine + D-Alanyl-D-alanine => UDPMurNAc(oyl-L-Ala-D-gamma-Glu-L-Lys-D-Ala-D-Ala). ATP + UDP-N-acetylmuramoyl-L-alanyl-gamma-D-glutamyl-L-lysine + D-Alanyl-D-alanine <=> ADP + Orthophosphate + UDPMurNAc(oyl-L-Ala-D-gamma-Glu-L-Lys-D-Ala-D-Ala) (R04573, EC 6.3.2.10). Catalysed by UDP-N-acetylmuramoyl-tripeptide--D-alanyl-D-alanine ligase: murF (SABB_02410).
- UDPMurNAc(oyl-L-Ala-D-gamma-Glu-L-Lys-D-Ala-D-Ala) + di-trans,poly-cis-Undecaprenyl phosphate => MurAc(oyl-L-Ala-D-gamma-Glu-L-Lys-D-Ala-D-Ala)-diphospho-undecaprenol. UDPMurNAc(oyl-L-Ala-D-gamma-Glu-L-Lys-D-Ala-D-Ala) + di-trans,poly-cis-Undecaprenyl phosphate <=> UMP + MurAc(oyl-L-Ala-D-gamma-Glu-L-Lys-D-Ala-D-Ala)-diphospho-undecaprenol (R05629, EC 2.7.8.13). Catalysed by phospho-N-acetylmuramoyl-pentapeptide-transferase: mraY (SABB_00322).
- MurAc(oyl-L-Ala-D-gamma-Glu-L-Lys-D-Ala-D-Ala)-diphospho-undecaprenol => Undecaprenyl-diphospho-N-acetylmuramoyl-(N-acetylglucosamine)-L-alanyl-gamma-D-glutamyl-L-lysyl-D-alanyl-D-alanine. MurAc(oyl-L-Ala-D-gamma-Glu-L-Lys-D-Ala-D-Ala)-diphospho-undecaprenol + UDP-N-acetyl-alpha-D-glucosamine <=> Undecaprenyl-diphospho-N-acetylmuramoyl-(N-acetylglucosamine)-L-alanyl-gamma-D-glutamyl-L-lysyl-D-alanyl-D-alanine + UDP (R05662, EC 2.4.1.227). Catalysed by UDP-N-acetylglucosamine--N-acetylmuramyl-(pentapeptide) pyrophosphoryl-undecaprenol N-acetylglucosamine transferase: murG (SABB_00095).
- Undecaprenyl-diphospho-N-acetylmuramoyl-(N-acetylglucosamine)-L-alanyl-gamma-D-glutamyl-L-lysyl-D-alanyl-D-alanine => Undecaprenyl-diphospho-N-acetylmuramoyl-(N-acetylglucosamine)-L-alanyl-D-isoglutaminyl-L-lysyl-D-alanyl-D-alanine. ATP + Undecaprenyl-diphospho-N-acetylmuramoyl-(N-acetylglucosamine)-L-alanyl-gamma-D-glutamyl-L-lysyl-D-alanyl-D-alanine + Ammonia <=> ADP + Orthophosphate + Undecaprenyl-diphospho-N-acetylmuramoyl-(N-acetylglucosamine)-L-alanyl-D-isoglutaminyl-L-lysyl-D-alanyl-D-alanine (R05030, EC 6.3.5.13). Catalysed by lipid II isoglutaminyl synthase (glutamine-hydrolysing): SABB_03531; lipid II isoglutaminyl synthase (glutamine-hydrolysing): SABB_02317.
- Undecaprenyl-diphospho-N-acetylmuramoyl-(N-acetylglucosamine)-L-alanyl-D-isoglutaminyl-L-lysyl-D-alanyl-D-alanine => Undecaprenyl-diphospho-N-acetylmuramoyl-(N-acetylglucosamine)-L-alanyl-D-isoglutaminyl-L-lysyl-(glycyl)-D-alanyl-D-alanine. Glycyl-tRNA(Gly) + Undecaprenyl-diphospho-N-acetylmuramoyl-(N-acetylglucosamine)-L-alanyl-D-isoglutaminyl-L-lysyl-D-alanyl-D-alanine <=> tRNA(Gly) + Undecaprenyl-diphospho-N-acetylmuramoyl-(N-acetylglucosamine)-L-alanyl-D-isoglutaminyl-L-lysyl-(glycyl)-D-alanyl-D-alanine (R08776, EC 2.3.2.16). Catalysed by peptidoglycan pentaglycine glycine transferase (the first glycine): femX (SABB_01408).
- Undecaprenyl-diphospho-N-acetylmuramoyl-(N-acetylglucosamine)-L-alanyl-D-isoglutaminyl-L-lysyl-(glycyl)-D-alanyl-D-alanine => Undecaprenyl-diphospho-N-acetylmuramoyl-(N-acetylglucosamine)-L-alanyl-D-isoglutaminyl-L-lysyl-(glycyl)3-D-alanyl-D-alanine. 2 Glycyl-tRNA(Gly) + Undecaprenyl-diphospho-N-acetylmuramoyl-(N-acetylglucosamine)-L-alanyl-D-isoglutaminyl-L-lysyl-(glycyl)-D-alanyl-D-alanine <=> 2 tRNA(Gly) + Undecaprenyl-diphospho-N-acetylmuramoyl-(N-acetylglucosamine)-L-alanyl-D-isoglutaminyl-L-lysyl-(glycyl)3-D-alanyl-D-alanine (R08777, EC 2.3.2.17). Catalysed by peptidoglycan pentaglycine glycine transferase (the second and third glycine): femA (SABB_00138).
- Undecaprenyl-diphospho-N-acetylmuramoyl-(N-acetylglucosamine)-L-alanyl-D-isoglutaminyl-L-lysyl-(glycyl)3-D-alanyl-D-alanine => Undecaprenyl-diphospho-N-acetylmuramoyl-(N-acetylglucosamine)-L-alanyl-D-isoglutaminyl-L-lysyl-(glycyl)5-D-alanyl-D-alanine. 2 Glycyl-tRNA(Gly) + Undecaprenyl-diphospho-N-acetylmuramoyl-(N-acetylglucosamine)-L-alanyl-D-isoglutaminyl-L-lysyl-(glycyl)3-D-alanyl-D-alanine <=> 2 tRNA(Gly) + Undecaprenyl-diphospho-N-acetylmuramoyl-(N-acetylglucosamine)-L-alanyl-D-isoglutaminyl-L-lysyl-(glycyl)5-D-alanyl-D-alanine (R08778, EC 2.3.2.18). Catalysed by peptidoglycan pentaglycine glycine transferase (the fourth and fifth glycine): femB (SABB_00137).
- UDP-N-acetylmuramoyl-L-alanyl-gamma-D-glutamyl-meso-2,6-diaminopimelate + D-Alanyl-D-alanine => UDP-N-acetylmuramoyl-L-alanyl-D-glutamyl-6-carboxy-L-lysyl-D-alanyl-D-alanine. ATP + UDP-N-acetylmuramoyl-L-alanyl-gamma-D-glutamyl-meso-2,6-diaminopimelate + D-Alanyl-D-alanine <=> ADP + Orthophosphate + UDP-N-acetylmuramoyl-L-alanyl-D-glutamyl-6-carboxy-L-lysyl-D-alanyl-D-alanine (R04617, EC 6.3.2.10). Catalysed by UDP-N-acetylmuramoyl-tripeptide--D-alanyl-D-alanine ligase: murF.
- UDP-N-acetylmuramoyl-L-alanyl-D-glutamyl-6-carboxy-L-lysyl-D-alanyl-D-alanine + di-trans,poly-cis-Undecaprenyl phosphate => Undecaprenyl-diphospho-N-acetylmuramoyl-L-alanyl-D-glutamyl-meso-2,6-diaminopimeloyl-D-alanyl-D-alanine. UDP-N-acetylmuramoyl-L-alanyl-D-glutamyl-6-carboxy-L-lysyl-D-alanyl-D-alanine + di-trans,poly-cis-Undecaprenyl phosphate <=> UMP + Undecaprenyl-diphospho-N-acetylmuramoyl-L-alanyl-D-glutamyl-meso-2,6-diaminopimeloyl-D-alanyl-D-alanine (R05630, EC 2.7.8.13). Catalysed by phospho-N-acetylmuramoyl-pentapeptide-transferase: mraY.
- Undecaprenyl-diphospho-N-acetylmuramoyl-L-alanyl-D-glutamyl-meso-2,6-diaminopimeloyl-D-alanyl-D-alanine => Undecaprenyl-diphospho-N-acetylmuramoyl-(N-acetylglucosamine)-L-alanyl-D-glutamyl-meso-2,6-diaminopimeloyl-D-alanyl-D-alanine. Undecaprenyl-diphospho-N-acetylmuramoyl-L-alanyl-D-glutamyl-meso-2,6-diaminopimeloyl-D-alanyl-D-alanine + UDP-N-acetyl-alpha-D-glucosamine <=> Undecaprenyl-diphospho-N-acetylmuramoyl-(N-acetylglucosamine)-L-alanyl-D-glutamyl-meso-2,6-diaminopimeloyl-D-alanyl-D-alanine + UDP (R05032, EC 2.4.1.227). Catalysed by UDP-N-acetylglucosamine--N-acetylmuramyl-(pentapeptide) pyrophosphoryl-undecaprenol N-acetylglucosamine transferase: murG.
- UDP-N-acetyl-3-(1-carboxyvinyl)-D-glucosamine => UDP-N-acetylmuramate. UDP-N-acetylmuramate + NADP+ <=> UDP-N-acetyl-3-(1-carboxyvinyl)-D-glucosamine + NADPH + H+ (R03192, EC 1.3.1.98). Catalysed by UDP-N-acetylmuramate dehydrogenase: murB.
- D-Alanine <=> D-Alanyl-D-alanine. ATP + 2 D-Alanine <=> ADP + Orthophosphate + D-Alanyl-D-alanine (R01150, EC 6.3.2.4). Catalysed by D-alanine-D-alanine ligase: ddl (SABB_02411).
- di-trans,poly-cis-Undecaprenol => di-trans,poly-cis-Undecaprenyl phosphate. ATP + di-trans,poly-cis-Undecaprenol <=> ADP + di-trans,poly-cis-Undecaprenyl phosphate (R05626, EC 2.7.1.66). Catalysed by undecaprenol kinase: SABB_02611.
- trans,trans-Farnesyl diphosphate => di-trans,poly-cis-Undecaprenyl diphosphate. trans,trans-Farnesyl diphosphate + 8 Isopentenyl diphosphate <=> di-trans,poly-cis-Undecaprenyl diphosphate + 8 Diphosphate (R06447, EC 2.5.1.31). Catalysed by undecaprenyl diphosphate synthase: uppS (SABB_00246).
- di-trans,poly-cis-Undecaprenyl diphosphate => di-trans,poly-cis-Undecaprenyl phosphate. di-trans,poly-cis-Undecaprenyl diphosphate + H2O <=> di-trans,poly-cis-Undecaprenyl phosphate + Orthophosphate (R05627, EC 3.6.1.27). Catalysed by undecaprenyl-diphosphatase: uppP (SABB_00730).

Other genes on the map
- ponA (SABB_00065): penicillin-binding protein 1A [K05366; EC 2.4.99.28, 3.4.16.4]
- SABB_01075: putative lipid II flippase FtsW [K03588; EC 2.4.99.28]
- SABB_02412: rod shape determining protein RodA [K05837; EC 2.4.99.28]
- SABB_00690: D-alanyl-D-alanine carboxypeptidase (penicillin-binding protein 5/6) [K07258; EC 3.4.16.4]
- sgtA (SABB_01855): Transglycosylase [K12551; EC 2.4.99.28]
- SABB_02599: penicillin-binding protein 1 [K12552; EC 3.4.-.-]
- SABB_00472: penicillin-binding protein 3 [K12553; EC 3.4.-.-]
- pbp (SABB_01772): Beta-lactam-inducible penicillin-binding protein [K02545; EC 3.4.16.4]
